One subsystem of AGORA2 Propionibacterium sp 5 U 42AFAA, a genome-scale metabolic model of Propionibacterium sp 5 U 42AFAA, version 2.01: 15 reactions and 8 genes.
Reactions are grouped by the subsystem they have in other AGORA2 strains.

- Glyceraldehyde 3-phosphate + H+ + Pyruvate → CO2 + 1-deoxy-D-xylulose 5-phosphate in the cytoplasm. 1-deoxy-D-xylulose 5-phosphate synthase (EC 4.1.3.37), encoded by HMPREF1003_RS03815. MetaNetX MNXR55306.
- 1-deoxy-D-xylulose 5-phosphate + H+ + NADPH ⇌ 2-C-methyl-D-erythritol 4-phosphate + NADP+ in the cytoplasm. 1-deoxy-D-xylulose reductoisomerase, reversible (EC 1.1.1.267), encoded by HMPREF1003_RS00555. MetaNetX MNXR1818.
- 2-C-methyl-D-erythritol 4-phosphate + CTP + H+ → 4-(cytidine 5-diphospho)-2-C-methyl-D-erythritol + Diphosphate in the cytoplasm. 2-C-methyl-D-erythritol 4-phosphate cytidylyltransferase (EC 2.7.7.60), encoded by HMPREF1003_RS07055. MetaNetX MNXR69431.
- 4-(cytidine 5-diphospho)-2-C-methyl-D-erythritol + ATP → 2-phospho-4-(cytidine 5-diphospho)-2-C-methyl-D-erythritol + ADP + H+ in the cytoplasm. 4-(cytidine 5-diphospho)-2-C-methyl-D-erythritol kinase (EC 2.7.1.148), encoded by HMPREF1003_RS06260. MetaNetX MNXR1102.
- 2-phospho-4-(cytidine 5-diphospho)-2-C-methyl-D-erythritol → 2-C-methyl-D-erythritol 2,4-cyclodiphosphate + CMP in the cytoplasm. 2-C-methyl-D-erythritol 2,4-cyclodiphosphate synthase (EC 4.6.1.12), encoded by HMPREF1003_RS07050. MetaNetX MNXR3474.
- 2-C-methyl-D-erythritol 2,4-cyclodiphosphate + NADH → 1-hydroxy-2-methyl-2-(E)-butenyl 4-diphosphate + H2O + NAD+ in the cytoplasm. 2C-methyl-D-erythritol 2,4 cyclodiphosphate dehydratase (EC 1.17.7.1), encoded by HMPREF1003_RS00535. MetaNetX MNXR55700.
- 1-hydroxy-2-methyl-2-(E)-butenyl 4-diphosphate + H+ + NADH → Dimethylallyl diphosphate + H2O + NAD+ in the cytoplasm. 1-hydroxy-2-methyl-2-(E)-butenyl 4-diphosphate reductase (dmpp) (EC 1.17.1.2), encoded by HMPREF1003_RS06010. MetaNetX MNXR68731.
- 1-hydroxy-2-methyl-2-(E)-butenyl 4-diphosphate + H+ + NADPH ⇌ Dimethylallyl diphosphate + H2O + NADP+ in the cytoplasm. 4-hydroxy-3-methylbut-2-enyl diphosphate reductase (NADP), reversible (EC 1.17.1.2), encoded by HMPREF1003_RS06010. MetaNetX MNXR71767.
- 1-hydroxy-2-methyl-2-(E)-butenyl 4-diphosphate + H+ + NADH → H2O + Isopentenyl diphosphate + NAD+ in the cytoplasm. 1-hydroxy-2-methyl-2-(E)-butenyl 4-diphosphate reductase (ipdp) (EC 1.17.1.2), encoded by HMPREF1003_RS06010. MetaNetX MNXR55660.
- 2-trans,6-trans,10-trans-geranylgeranyl diphosphate(3-) + Isopentenyl diphosphate → all-trans-Pentaprenyl diphosphate + Diphosphate in the cytoplasm. geranylgeranyltranstransferase (EC 2.5.1.81), encoded by HMPREF1003_RS10900. MetaNetX MNXR71442.
- Isopentenyl diphosphate + all-trans-Pentaprenyl diphosphate → all-trans-Hexaprenyl diphosphate + Diphosphate in the cytoplasm. trans-pentaprenyltranstransferase (EC 2.5.1.90), encoded by HMPREF1003_RS10900. MetaNetX MNXR74519.
- all-trans-Hexaprenyl diphosphate + Isopentenyl diphosphate → all-trans-Heptaprenyl diphosphate + Diphosphate in the cytoplasm. trans-hexaprenyltranstransferase (EC 2.5.1.30), encoded by HMPREF1003_RS10900. MetaNetX MNXR69238.
- all-trans-Heptaprenyl diphosphate + Isopentenyl diphosphate → all-trans-Octaprenyl diphosphate + Diphosphate in the cytoplasm. all-trans-Heptaprenyltransferase (EC 2.5.1.90), encoded by HMPREF1003_RS10900. MetaNetX MNXR74518.
- Isopentenyl diphosphate + all-trans-Octaprenyl diphosphate → all-trans-Nonaprenyl diphosphate; solanesyl diphosphate + Diphosphate in the cytoplasm. All-trans-Octaprenyltransferase, encoded by HMPREF1003_RS10900. MetaNetX MNXR75035.
- 1-hydroxy-2-methyl-2-(E)-butenyl 4-diphosphate + H+ + NADPH → H2O + Isopentenyl diphosphate + NADP+ in the cytoplasm. isopentenyl-diphosphateNAD(P)+ oxidoreductase (EC 1.17.1.2), encoded by HMPREF1003_RS06010. MetaNetX MNXR57060.

Subsystem: Terpenoid backbone biosynthesis